output_orthofinder_from_HS (PaulineGHG/aucomana): 3,8-divinyl-chlorophyllide a biosynthesis I (aerobic, light-dependent)
Organism: an organism or community that the file does not name
3 reactions and 4 genes.

reaction | equation | compartment | EC | gene rule | PMID
uroporphyrinogen decarboxylase | uroporphyrinogen-III + 4 H+ → coproporphyrinogen III + 4 CO2 | cytosol | - | EC042_4364 | -
coproporphyrinogen III oxidase, aerobic | coproporphyrinogen III + 2 H+ + dioxygen → protoporphyrinogen IX + 2 CO2 + 2 H2O | cytosol | - | EC042_2644 | -
protoporphyrinogen oxidase | protoporphyrinogen IX + 3 dioxygen → protoporphyrin IX + 3 hydrogen peroxide | cytosol | - | (EC042_4177) or (EC042_4228) | -

Genes: EC042_4177, EC042_4228, EC042_2644, EC042_4364